A KEGG organism pathway
Organism: Pseudomonas defluvii (Prokaryotes > Bacteria > other Gammaproteobacteria > Pseudomonas)
Projected from a reference pathway through KEGG orthologs, so not all of it need apply to this organism.
Only part of this genome's gene assignments is listed here. (part 5 of 6)

## Further reactions
O-Phospho-L-homoserine <=> L-Threonine. O-Phospho-L-homoserine + H2O <=> L-Threonine + Orthophosphate (R01466, EC 4.2.3.1). Catalysed by threonine synthase: thrC (QEP73_10285).
Dephospho-CoA <=> CoA. ATP + Dephospho-CoA <=> ADP + CoA (R00130, EC 2.7.1.24). Catalysed by dephospho-CoA kinase: coaE (QEP73_01035).
3,4-Dihydroxyphenylacetate <=> 2-Hydroxy-5-carboxymethylmuconate semialdehyde. 3,4-Dihydroxyphenylacetate + Oxygen <=> 2-Hydroxy-5-carboxymethylmuconate semialdehyde (R03303, EC 1.13.11.15). Catalysed by 3,4-dihydroxyphenylacetate 2,3-dioxygenase: hpaD (QEP73_15670).
2-Hydroxy-5-carboxymethylmuconate semialdehyde <=> 5-Carboxymethyl-2-hydroxymuconate. 2-Hydroxy-5-carboxymethylmuconate semialdehyde + NAD+ + H2O <=> 5-Carboxymethyl-2-hydroxymuconate + NADH + H+ (R04418, EC 1.2.1.60). Catalysed by 5-carboxymethyl-2-hydroxymuconic-semialdehyde dehydrogenase: hpaE (QEP73_15675).
Acetoacetate <=> (R)-3-Hydroxybutanoate. (R)-3-Hydroxybutanoate + NAD+ <=> Acetoacetate + NADH + H+ (R01361, EC 1.1.1.30). Catalysed by 3-hydroxybutyrate dehydrogenase: hbdH (QEP73_17920).
(8S)-3',8-Cyclo-7,8-dihydroguanosine 5'-triphosphate <=> Precursor Z. (8S)-3',8-Cyclo-7,8-dihydroguanosine 5'-triphosphate + H2O <=> Precursor Z + Diphosphate (R11372, EC 4.6.1.17). Catalysed by cyclic pyranopterin monophosphate synthase: moaC (QEP73_00760).
Precursor Z <=> Molybdopterin. Precursor Z + 2 Thiocarboxy-[sulfur-carrier protein] <=> Molybdopterin + 2 Sulfur-carrier protein (R09395, EC 2.8.1.12). Catalysed by molybdopterin synthase catalytic subunit: moaE (QEP73_00750).
Molybdopterin <=> Adenylated molybdopterin. ATP + Molybdopterin <=> Diphosphate + Adenylated molybdopterin (R09726, EC 2.7.7.75). Catalysed by molybdopterin adenylyltransferase: moaB (QEP73_21250).
8-Amino-7-(carboxyamino)nonanoate <=> Dethiobiotin. 8-Amino-7-(carboxyamino)nonanoate + ATP <=> Dethiobiotin + ADP + Orthophosphate (R12934, EC 6.3.3.3). Catalysed by dethiobiotin synthetase: bioD.
S-Adenosyl-L-homocysteine <=> L-Homocysteine. S-Adenosyl-L-homocysteine + H2O <=> Adenosine + L-Homocysteine (R00192, EC 3.13.2.1). Catalysed by adenosylhomocysteinase: ahcY (QEP73_07355).
1D-myo-Inositol 3-phosphate <=> myo-Inositol. 1D-myo-Inositol 3-phosphate + H2O <=> myo-Inositol + Orthophosphate (R01187, EC 3.1.3.25). Catalysed by myo-inositol-1(or 4)-monophosphatase: suhB (QEP73_09490).
L-Arginine <=> Agmatine. L-Arginine <=> Agmatine + CO2 (R00566, EC 4.1.1.19). Catalysed by arginine decarboxylase: speA (QEP73_08175).
gamma-L-Glutamylputrescine <=> gamma-Glutamyl-gamma-aminobutyraldehyde. gamma-L-Glutamylputrescine + H2O + Oxygen <=> gamma-Glutamyl-gamma-aminobutyraldehyde + Ammonia + Hydrogen peroxide (R07415, EC 1.4.3.-). Catalysed by gamma-glutamylputrescine oxidase: QEP73_04305, QEP73_11435, QEP73_14070.
6-Phospho-D-gluconate <=> 2-Dehydro-3-deoxy-6-phospho-D-gluconate. 6-Phospho-D-gluconate <=> 2-Dehydro-3-deoxy-6-phospho-D-gluconate + H2O (R02036, EC 4.2.1.12). Catalysed by phosphogluconate dehydratase: edd (QEP73_10035).
sn-Glycerol 3-phosphate <=> 1-Acyl-sn-glycerol 3-phosphate. sn-Glycerol 3-phosphate + Acyl-CoA <=> 1-Acyl-sn-glycerol 3-phosphate + CoA (R00851, EC 2.3.1.15). Catalysed by glycerol-3-phosphate O-acyltransferase: plsB (QEP73_10495).
(S)-1-Pyrroline-5-carboxylate <=> L-Proline. L-Proline + NAD+ <=> (S)-1-Pyrroline-5-carboxylate + NADH + H+ (R01248, EC 1.5.1.2). Catalysed by pyrroline-5-carboxylate reductase: proC.
4-Amino-5-hydroxymethyl-2-methylpyrimidine diphosphate + 4-Methyl-5-(2-phosphooxyethyl)thiazole <=> Thiamin monophosphate. 4-Amino-5-hydroxymethyl-2-methylpyrimidine diphosphate + 4-Methyl-5-(2-phosphooxyethyl)thiazole <=> Diphosphate + Thiamin monophosphate (R03223, EC 2.5.1.3). Catalysed by thiamine-phosphate pyrophosphorylase: thiE.
N-Acetylmuramic acid 6-phosphate <=> N-Acetylmuramate. N-Acetylmuramic acid 6-phosphate + H2O <=> N-Acetylmuramate + Orthophosphate (R11785, EC 3.1.3.105). Catalysed by N-acetyl-D-muramate 6-phosphate phosphatase: mupP (QEP73_22660).
4-Aminobutanoate <=> Succinate semialdehyde. 4-Aminobutanoate + 2-Oxoglutarate <=> Succinate semialdehyde + L-Glutamate (R01648, EC 2.6.1.19). Catalysed by 5-aminovalerate/4-aminobutyrate aminotransferase: gabT.
Prephenate <=> L-Arogenate. Oxaloacetate + L-Arogenate <=> L-Aspartate + Prephenate (R01731, EC 2.6.1.57). Catalysed by aromatic-amino-acid transaminase: QEP73_15820, QEP73_21830.
Benzyl alcohol <=> Benzaldehyde. Benzyl alcohol + NAD+ <=> Benzaldehyde + NADH + H+ (R01763, EC 1.1.1.90). Catalysed by aryl-alcohol dehydrogenase: QEP73_17355.
L-Arogenate <=> L-Phenylalanine. L-Arogenate <=> L-Phenylalanine + H2O + CO2 (R00691, EC 4.2.1.51). Catalysed by chorismate mutase / prephenate dehydratase: pheA.
Nitrite <=> Ammonia. Ammonia + 3 NAD+ + 2 H2O <=> Nitrite + 3 NADH + 3 H+ (R00787, EC 1.7.1.15). Catalysed by nitrite reductase (NADH) large subunit: nirB (QEP73_22920); nitrite reductase (NADH) small subunit: nirD (QEP73_22915).
Starch <=> D-Glucose 1-phosphate. Starch + Orthophosphate <=> Amylose + D-Glucose 1-phosphate (R02111, EC 2.4.1.1). Catalysed by 4-alpha-glucanotransferase: malQ (QEP73_18635).
D-Glucose 1-phosphate <=> D-Glucose 6-phosphate (R08639, EC 5.4.2.2). Catalysed by phosphoglucomutase: pgm.
UDP-glucuronate <=> UDP-D-galacturonate (R01385, EC 5.1.3.6). Catalysed by UDP-glucuronate 4-epimerase: QEP73_16995.
UDP-N-acetyl-alpha-D-glucosamine <=> UDP-N-acetyl-D-mannosamine (R00420, EC 5.1.3.14). Catalysed by UDP-N-acetylglucosamine 2-epimerase (non-hydrolysing): wecB (QEP73_16765).
Hexadecanoic acid <=> Palmitoyl-CoA. ATP + Hexadecanoic acid + CoA <=> AMP + Palmitoyl-CoA + Diphosphate (R01280, EC 6.2.1.3). Catalysed by long-chain-fatty-acid---CoA ligase: fadD2 (QEP73_11425), fadD1 (QEP73_11430).
Ubiquinone + NADH + H+ => Ubiquinol + NAD+. Ubiquinone + NADH + H+ + 4 H+ <=> Ubiquinol + NAD+ + 4 H+ (R11945, EC 7.1.1.2). Catalysed by NADH-quinone oxidoreductase subunit B: QEP73_20210; NADH-quinone oxidoreductase subunit E: nuoE (QEP73_20220); NADH-quinone oxidoreductase subunit F: nuoF (QEP73_20225); NADH-quinone oxidoreductase subunit G: nuoG (QEP73_20230); NADH-quinone oxidoreductase subunit H: nuoH (QEP73_20235); NADH-quinone oxidoreductase subunit I: nuoI (QEP73_20240); NADH-quinone oxidoreductase subunit J: nuoJ (QEP73_20245); NADH-quinone oxidoreductase subunit K: nuoK (QEP73_20250); NADH-quinone oxidoreductase subunit L: nuoL (QEP73_20255); NADH-quinone oxidoreductase subunit M: nuoM (QEP73_20260); NADH-quinone oxidoreductase subunit N: nuoN (QEP73_20265).
2-Oxoadipate <=> Glutaryl-CoA. 2-Oxoadipate + CoA + NAD+ <=> Glutaryl-CoA + CO2 + NADH + H+ (R01933, EC 1.2.1.-). Catalysed by 2-oxoglutarate dehydrogenase E2 component (dihydrolipoamide succinyltransferase): odhB (QEP73_13060).
Malonyl-[acyl-carrier protein] + Hexadecanoyl-[acp] <=> 3-Oxostearoyl-[acp]. Hexadecanoyl-[acp] + Malonyl-[acyl-carrier protein] <=> 3-Oxostearoyl-[acp] + Acyl-carrier protein + CO2 (R07762, EC 2.3.1.179, 2.3.1.41). Catalysed by 3-oxoacyl-[acyl-carrier-protein] synthase I: fabB; 3-oxoacyl-[acyl-carrier-protein] synthase II: fabF.
3-Oxostearoyl-[acp] <=> (3R)-3-Hydroxyoctadecanoyl-[acyl-carrier protein]. 3-Oxostearoyl-[acp] + NADPH + H+ <=> (3R)-3-Hydroxyoctadecanoyl-[acyl-carrier protein] + NADP+ (R07763, EC 1.1.1.100). Catalysed by 3-oxoacyl-[acyl-carrier protein] reductase: QEP73_15560.
(3R)-3-Hydroxyoctadecanoyl-[acyl-carrier protein] <=> (2E)-Octadecenoyl-[acp]. (3R)-3-Hydroxyoctadecanoyl-[acyl-carrier protein] <=> (2E)-Octadecenoyl-[acp] + H2O (R07764, EC 2.3.1.-, 4.2.1.-). Catalysed by 3-hydroxyacyl-[acyl-carrier-protein] dehydratase: fabZ.
(2E)-Octadecenoyl-[acp] <=> Octadecanoyl-[acyl-carrier protein]. (2E)-Octadecenoyl-[acp] + NADH + H+ <=> Octadecanoyl-[acyl-carrier protein] + NAD+ (R07765, EC 1.3.1.9). Catalysed by enoyl-[acyl-carrier protein] reductase I: fabI.
Pantetheine 4'-phosphate <=> Dephospho-CoA. Dephospho-CoA + H2O <=> Pantetheine 4'-phosphate + AMP (R03036, EC 3.6.1.9). Catalysed by nucleoside triphosphate diphosphatase: mazG (QEP73_23120).
(S)-3-Hydroxybutanoyl-CoA <=> (R)-3-Hydroxybutanoyl-CoA (R03276, EC 5.1.2.3). Catalysed by 3-hydroxyacyl-CoA dehydrogenase / enoyl-CoA hydratase / 3-hydroxybutyryl-CoA epimerase / enoyl-CoA isomerase: fadB.
Propanoyl-CoA <=> Propanoyl phosphate. Propanoyl-CoA + Orthophosphate <=> Propanoyl phosphate + CoA (R00921, EC 2.3.1.8). Catalysed by phosphate acetyltransferase: pta.
Propanoyl-CoA <=> 2-Methylacetoacetyl-CoA. Propanoyl-CoA + Acetyl-CoA <=> CoA + 2-Methylacetoacetyl-CoA (R00927, EC 2.3.1.16). Catalysed by acetyl-CoA acyltransferase: QEP73_19015.
Propanoyl-CoA <=> Enzyme N6-(S-propyldihydrolipoyl)lysine. Propanoyl-CoA + Enzyme N6-(dihydrolipoyl)lysine <=> CoA + Enzyme N6-(S-propyldihydrolipoyl)lysine (R10998, EC 2.3.1.168). Catalysed by 2-oxoisovalerate dehydrogenase E2 component (dihydrolipoyl transacylase): QEP73_11965.
Fumarate <=> L-Aspartate. L-Aspartate <=> Fumarate + Ammonia (R00490, EC 4.3.1.1). Catalysed by aspartate ammonia-lyase: aspA (QEP73_04635).
L-Glutamate <=> L-Glutamine. L-Glutamine + H2O <=> L-Glutamate + Ammonia (R00256, EC 6.3.5.5). Catalysed by carbamoyl-phosphate synthase large subunit: carB; carbamoyl-phosphate synthase small subunit: carA.
L-Glutamate <=> D-Glutamate (R00260, EC 5.1.1.3). Catalysed by glutamate racemase: murI (QEP73_08825).
2-Oxoglutarate <=> L-Glutamate. 2 L-Glutamate + NADP+ <=> L-Glutamine + 2-Oxoglutarate + NADPH + H+ (R00114, EC 1.4.1.13). Catalysed by glutamate synthase (NADPH) large chain: gltB.
L-Glutamate <=> (S)-1-Pyrroline-5-carboxylate. (S)-1-Pyrroline-5-carboxylate + NAD+ + 2 H2O <=> L-Glutamate + NADH + H+ (R00707, EC 1.2.1.88). Catalysed by RHH-type transcriptional regulator, proline utilization regulon repressor / proline dehydrogenase / delta 1-pyrroline-5-carboxylate dehydrogenase: putA.
Glyoxylate <=> 2-Hydroxy-3-oxopropanoate. 2 Glyoxylate <=> 2-Hydroxy-3-oxopropanoate + CO2 (R00013, EC 4.1.1.47). Catalysed by tartronate-semialdehyde synthase: gcl (QEP73_12540).
L-erythro-4-Hydroxyglutamate <=> L-1-Pyrroline-3-hydroxy-5-carboxylate. L-1-Pyrroline-3-hydroxy-5-carboxylate + NAD+ + 2 H2O <=> L-erythro-4-Hydroxyglutamate + NADH + H+ (R04444, EC 1.2.1.88). Catalysed by RHH-type transcriptional regulator, proline utilization regulon repressor / proline dehydrogenase / delta 1-pyrroline-5-carboxylate dehydrogenase: putA.
L-erythro-4-Hydroxyglutamate <=> L-1-Pyrroline-3-hydroxy-5-carboxylate. L-1-Pyrroline-3-hydroxy-5-carboxylate + NADP+ + 2 H2O <=> L-erythro-4-Hydroxyglutamate + NADPH + H+ (R04445, EC 1.2.1.88). Catalysed by RHH-type transcriptional regulator, proline utilization regulon repressor / proline dehydrogenase / delta 1-pyrroline-5-carboxylate dehydrogenase: putA.
L-erythro-4-Hydroxyglutamate <=> L-4-Hydroxyglutamate semialdehyde. L-erythro-4-Hydroxyglutamate + NADH + H+ <=> L-4-Hydroxyglutamate semialdehyde + NAD+ + H2O (R05051, EC 1.2.1.88). Catalysed by RHH-type transcriptional regulator, proline utilization regulon repressor / proline dehydrogenase / delta 1-pyrroline-5-carboxylate dehydrogenase: putA.
Pyridoxine <=> Pyridoxine phosphate. ATP + Pyridoxine <=> ADP + Pyridoxine phosphate (R01909, EC 2.7.1.35). Catalysed by pyridoxine kinase: pdxY (QEP73_04755).
Hydroxypyruvate <=> 2-Hydroxy-3-oxopropanoate (R01394, EC 5.3.1.22). Catalysed by hydroxypyruvate isomerase: hyi (QEP73_12535).
Acetate <=> Acetyl adenylate. ATP + Acetate <=> Diphosphate + Acetyl adenylate (R00316, EC 6.2.1.1). Catalysed by acetyl-CoA synthetase: QEP73_20640.
Acetyl adenylate <=> Acetyl-CoA. Acetyl adenylate + CoA <=> AMP + Acetyl-CoA (R00236, EC 6.2.1.1). Catalysed by acetyl-CoA synthetase: QEP73_20640.
Acetaldehyde <=> Acetate. Acetaldehyde + NADP+ + H2O <=> Acetate + NADPH + H+ (R00711, EC 1.2.1.-). Catalysed by aldehyde dehydrogenase: QEP73_02110.
D-Ribose 1,5-bisphosphate <=> 5-Phospho-alpha-D-ribose 1-diphosphate. D-Ribose 1,5-bisphosphate + ATP <=> 5-Phospho-alpha-D-ribose 1-diphosphate + ADP (R06836, EC 2.7.4.23). Catalysed by ribose 1,5-bisphosphokinase: phnN (QEP73_11830).
Pyruvate <=> Acetyl-CoA. Pyruvate + CoA + NAD+ <=> Acetyl-CoA + CO2 + NADH + H+ (R00209, EC 1.2.1.104). Catalysed by pyruvate dehydrogenase E1 component subunit alpha: pdhA (QEP73_14310); pyruvate dehydrogenase E1 component subunit beta: QEP73_14315; pyruvate dehydrogenase E1 component: mdeB (QEP73_00665), aceE (QEP73_03080); pyruvate dehydrogenase E2 component (dihydrolipoyllysine-residue acetyltransferase): aceF (QEP73_03085).
Phosphoenolpyruvate <=> Pyruvate. Nucleoside triphosphate + Pyruvate <=> NDP + Phosphoenolpyruvate (R02320, EC 2.7.1.40). Catalysed by pyruvate kinase: pyk.
Oxaloacetate <=> L-Aspartate. L-Aspartate + H2O + Oxygen <=> Oxaloacetate + Ammonia + Hydrogen peroxide (R00357, EC 1.4.3.16). Catalysed by L-aspartate oxidase: nadB.
2-Oxoglutarate <=> Succinyl-CoA. 2-Oxoglutarate + CoA + NAD+ <=> Succinyl-CoA + CO2 + NADH + H+ (R08549, EC 1.2.1.105). Catalysed by 2-oxoglutarate dehydrogenase E2 component (dihydrolipoamide succinyltransferase): odhB.
Succinate semialdehyde <=> 2,4-Dihydroxyhept-2-enedioate. Succinate semialdehyde + Pyruvate <=> 2,4-Dihydroxyhept-2-enedioate (R01647, EC 4.1.2.52). Catalysed by 4-hydroxy-2-oxoheptanedioate aldolase: hpaI (QEP73_15650).
2-Methylprop-2-enoyl-CoA <=> (S)-3-Hydroxyisobutyryl-CoA. 2-Methylprop-2-enoyl-CoA + H2O <=> (S)-3-Hydroxyisobutyryl-CoA (R04224, EC 4.2.1.17). Catalysed by enoyl-CoA hydratase: QEP73_16735; 3-hydroxyacyl-CoA dehydrogenase / enoyl-CoA hydratase / 3-hydroxybutyryl-CoA epimerase / enoyl-CoA isomerase: fadB.
(S)-3-Hydroxyisobutyrate <=> (S)-Methylmalonate semialdehyde. (S)-3-Hydroxyisobutyrate + NAD+ <=> (S)-Methylmalonate semialdehyde + NADH + H+ (R05066, EC 1.1.1.31). Catalysed by 3-hydroxyisobutyrate dehydrogenase: mmsB (QEP73_08410).
(S)-Methylmalonate semialdehyde <=> Propanoyl-CoA. (S)-Methylmalonate semialdehyde + CoA + NAD+ <=> Propanoyl-CoA + CO2 + NADH + H+ (R00935, EC 1.2.1.27). Catalysed by malonate-semialdehyde dehydrogenase (acetylating) / methylmalonate-semialdehyde dehydrogenase: QEP73_08405.
2-Methylpropanoyl-CoA <=> [Dihydrolipoyllysine-residue (2-methylpropanoyl)transferase] S-(2-methylpropanoyl)dihydrolipoyllysine. 2-Methylpropanoyl-CoA + Enzyme N6-(dihydrolipoyl)lysine <=> CoA + [Dihydrolipoyllysine-residue (2-methylpropanoyl)transferase] S-(2-methylpropanoyl)dihydrolipoyllysine (R02662, EC 2.3.1.168). Catalysed by 2-oxoisovalerate dehydrogenase E2 component (dihydrolipoyl transacylase): QEP73_11965.
D-Phenylalanine <=> Phenylpyruvate. D-Phenylalanine + H2O + Quinone <=> Phenylpyruvate + Ammonia + Hydroquinone (R01374, EC 1.4.5.1). Catalysed by D-amino-acid dehydrogenase: dadA (QEP73_04290).
L-Phenylalanine <=> 2-Phenylacetamide. L-Phenylalanine + Oxygen <=> 2-Phenylacetamide + CO2 (R00698, EC 1.11.1.21). Catalysed by catalase-peroxidase: katG (QEP73_13605).
L-Phenylalanine <=> L-Tyrosine. Tetrahydrobiopterin + L-Phenylalanine + Oxygen <=> Dihydrobiopterin + L-Tyrosine + H2O (R01795, EC 1.14.16.1). Catalysed by phenylalanine-4-hydroxylase: phhA (QEP73_11700).
Mandelonitrile <=> Prunasin. Prunasin + H2O <=> Mandelonitrile + D-Glucose (R02558, EC 3.2.1.21). Catalysed by beta-glucosidase: bglX (QEP73_00015).
Prunasin <=> Amygdalin. Prunasin + D-Glucose <=> Amygdalin + H2O (R02985, EC 3.2.1.21). Catalysed by beta-glucosidase: bglX.
Quercetin <=> Isoquercitrin. Isoquercitrin + H2O <=> Quercetin + beta-D-Glucose (R13065, EC 3.2.1.21). Catalysed by beta-glucosidase: bglX.
4-Coumaryl alcohol <=> p-Hydroxyphenyl lignin (R04007, EC 1.11.1.21). Catalysed by catalase-peroxidase: katG.
Coniferyl alcohol <=> Guaiacyl lignin (R02596, EC 1.11.1.21). Catalysed by catalase-peroxidase: katG.
Sinapyl alcohol <=> Syringyl lignin (R03919, EC 1.11.1.21). Catalysed by catalase-peroxidase: katG.
Itaconate <=> Itaconyl-CoA. ATP + Itaconate + CoA <=> ADP + Orthophosphate + Itaconyl-CoA (R02404, EC 6.2.1.5). Catalysed by succinyl-CoA synthetase alpha subunit: sucD; succinyl-CoA synthetase beta subunit: sucC.
GTP <=> GMP. GTP + H2O <=> GMP + Diphosphate (R00426, EC 3.6.1.9). Catalysed by nucleoside triphosphate diphosphatase: mazG.
GTP <=> Guanosine 3'-diphosphate 5'-triphosphate. ATP + GTP <=> AMP + Guanosine 3'-diphosphate 5'-triphosphate (R00429, EC 2.7.6.5). Catalysed by GTP pyrophosphokinase: relA (QEP73_23125); GTP diphosphokinase / guanosine-3',5'-bis(diphosphate) 3'-diphosphatase: spoT (QEP73_04440).
Guanosine 3'-diphosphate 5'-triphosphate <=> Guanosine 3',5'-bis(diphosphate). Guanosine 3'-diphosphate 5'-triphosphate + H2O <=> Guanosine 3',5'-bis(diphosphate) + Orthophosphate (R03409, EC 3.6.1.11, 3.6.1.40). Catalysed by exopolyphosphatase / guanosine-5'-triphosphate,3'-diphosphate pyrophosphatase: ppx (QEP73_06390).
Guanosine 3',5'-bis(diphosphate) <=> GDP. Guanosine 3',5'-bis(diphosphate) + H2O <=> GDP + Diphosphate (R00336, EC 3.1.7.2). Catalysed by GTP diphosphokinase / guanosine-3',5'-bis(diphosphate) 3'-diphosphatase: spoT.
GDP <=> GTP. GTP + Pyruvate <=> GDP + Phosphoenolpyruvate (R00430, EC 2.7.1.40). Catalysed by pyruvate kinase: pyk.
Guanine <=> GMP. GMP + Diphosphate <=> Guanine + 5-Phospho-alpha-D-ribose 1-diphosphate (R01229, EC 2.4.2.22). Catalysed by xanthine phosphoribosyltransferase: xpt (QEP73_04265).
Xanthine <=> Xanthosine 5'-phosphate. Xanthosine 5'-phosphate + Diphosphate <=> Xanthine + 5-Phospho-alpha-D-ribose 1-diphosphate (R02142, EC 2.4.2.22). Catalysed by xanthine phosphoribosyltransferase: xpt.
Xanthosine 5'-phosphate <=> Xanthosine. Xanthosine 5'-phosphate + H2O <=> Xanthosine + Orthophosphate (R02719, EC 3.1.3.5). Catalysed by 5'/3'-nucleotidase: surE.
dGTP <=> dGMP. dGTP + H2O <=> dGMP + Diphosphate (R01855, EC 3.6.1.-). Catalysed by XTP/dITP diphosphohydrolase: rdgB (QEP73_06750).
Deoxyguanosine <=> dGMP. dGMP + H2O <=> Deoxyguanosine + Orthophosphate (R01968, EC 3.1.3.5). Catalysed by 5'/3'-nucleotidase: surE.
Tetrahydrofolate <=> 10-Formyltetrahydrofolate. 10-Formyltetrahydrofolate + H2O <=> Formate + Tetrahydrofolate (R00944, EC 3.5.1.10). Catalysed by formyltetrahydrofolate deformylase: purU (QEP73_00175), purU (QEP73_03160), purU (QEP73_15010), purU (QEP73_19610).
Tetrahydrofolate <=> 10-Formyltetrahydrofolate. L-Methionyl-tRNA + 10-Formyltetrahydrofolate <=> Tetrahydrofolate + N-Formylmethionyl-tRNA (R03940, EC 2.1.2.9). Catalysed by methionyl-tRNA formyltransferase: fmt (QEP73_05535).
Tetrahydrofolate <=> 5,10-Methenyltetrahydrofolate. 5'-Phosphoribosylglycinamide + 5,10-Methenyltetrahydrofolate + H2O <=> 5'-Phosphoribosyl-N-formylglycinamide + Tetrahydrofolate (R04326, EC 2.1.2.2). Catalysed by phosphoribosylglycinamide formyltransferase 1: purN.
Thiosulfate <=> Sulfite. Thiosulfate + Cyanide ion <=> Sulfite + Thiocyanate (R01931, EC 2.8.1.1). Catalysed by thiosulfate sulfurtransferase: glpE (QEP73_02805).
AMP <=> Adenine. AMP + H2O <=> Adenine + D-Ribose 5-phosphate (R00182, EC 3.2.2.4). Catalysed by AMP nucleosidase: amn (QEP73_01890); pyrimidine/purine-5'-nucleotide nucleosidase: ppnN (QEP73_13620).
Adenosine <=> Adenine. Adenosine + Orthophosphate <=> Adenine + alpha-D-Ribose 1-phosphate (R01561, EC 2.4.2.1). Catalysed by purine-nucleoside/S-methyl-5'-thioadenosine phosphorylase / adenosine deaminase: pgeF.
AMP <=> Adenine. AMP + Diphosphate <=> Adenine + 5-Phospho-alpha-D-ribose 1-diphosphate (R00190, EC 2.4.2.7). Catalysed by adenine phosphoribosyltransferase: QEP73_12740.
ATP <=> AMP. ATP + H2O <=> AMP + Diphosphate (R00087, EC 3.6.1.9). Catalysed by nucleoside triphosphate diphosphatase: mazG.
3',5'-Cyclic AMP <=> AMP. 3',5'-Cyclic AMP + H2O <=> AMP (R00191, EC 3.1.4.53). Catalysed by 3',5'-cyclic-AMP phosphodiesterase: cpdA (QEP73_07625).
dATP <=> dADP. dATP + Pyruvate <=> dADP + Phosphoenolpyruvate (R01138, EC 2.7.1.40). Catalysed by pyruvate kinase: pyk.
dADP <=> dAMP. ATP + dAMP <=> ADP + dADP (R01547, EC 2.7.4.3). Catalysed by adenylate kinase: adk.
dAMP <=> Deoxyadenosine. dAMP + H2O <=> Deoxyadenosine + Orthophosphate (R02088, EC 3.1.3.5). Catalysed by 5'/3'-nucleotidase: surE.
Dimethyl sulfone <=> Methanesulfonic acid. Dimethyl sulfone + 2 Reduced FMN + 2 Oxygen <=> Methanesulfonic acid + Formaldehyde + 2 FMN + 2 H2O (R10203, EC 1.14.14.35). Catalysed by dimethylsulfone monooxygenase: sfnG (QEP73_20895).
Methanesulfonic acid <=> Sulfite. Methanesulfonic acid + Reduced FMN + Oxygen <=> FMN + Sulfite + H2O + Formaldehyde (R10206, EC 1.14.14.34, 1.14.14.5). Catalysed by FMN reductase: ssuE (QEP73_03645), msuE (QEP73_20855), msuE (QEP73_20900); alkanesulfonate monooxygenase: ssuD (QEP73_03635), ssuD (QEP73_18320), ssuD (QEP73_20860).
Cob(I)yrinate a,c diamide <=> Adenosyl cobyrinate a,c diamide. Cob(I)yrinate a,c diamide + ATP <=> Adenosyl cobyrinate a,c diamide + Triphosphate (R05220, EC 2.5.1.17). Catalysed by cob(I)alamin adenosyltransferase: cobO.
1-(5'-Phosphoribosyl)-5-amino-4-imidazolecarboxamide <=> 5-Amino-4-imidazolecarboxyamide. 1-(5'-Phosphoribosyl)-5-amino-4-imidazolecarboxamide + Diphosphate <=> 5-Amino-4-imidazolecarboxyamide + 5-Phospho-alpha-D-ribose 1-diphosphate (R04378, EC 2.4.2.7). Catalysed by adenine phosphoribosyltransferase: QEP73_12740.
Hypoxanthine <=> Adenine. Adenine + H2O <=> Hypoxanthine + Ammonia (R01244, EC 3.5.4.2). Catalysed by adenine deaminase: QEP73_08305.
Dimethylallyl diphosphate <=> tRNA containing 6-isopentenyladenosine. Dimethylallyl diphosphate + tRNA adenine <=> Diphosphate + tRNA containing 6-isopentenyladenosine (R01122, EC 2.5.1.75). Catalysed by tRNA dimethylallyltransferase: miaA (QEP73_07735).
3-Methyl-2-oxobutanoic acid <=> [Dihydrolipoyllysine-residue (2-methylpropanoyl)transferase] S-(2-methylpropanoyl)dihydrolipoyllysine. 3-Methyl-2-oxobutanoic acid + Enzyme N6-(lipoyl)lysine <=> [Dihydrolipoyllysine-residue (2-methylpropanoyl)transferase] S-(2-methylpropanoyl)dihydrolipoyllysine + CO2 (R01701, EC 1.2.4.4). Catalysed by 2-oxoisovalerate dehydrogenase E1 component subunit beta: QEP73_11970.
2-Oxobutanoate <=> 2-(alpha-Hydroxypropyl)thiamine diphosphate. 2-Oxobutanoate + Thiamin diphosphate <=> 2-(alpha-Hydroxypropyl)thiamine diphosphate + CO2 (R10996, EC 1.2.4.4). Catalysed by 2-oxoisovalerate dehydrogenase E1 component subunit beta: QEP73_11970.
2-(alpha-Hydroxypropyl)thiamine diphosphate <=> Enzyme N6-(S-propyldihydrolipoyl)lysine. 2-(alpha-Hydroxypropyl)thiamine diphosphate + Enzyme N6-(lipoyl)lysine <=> Enzyme N6-(S-propyldihydrolipoyl)lysine + Thiamin diphosphate (R10997, EC 1.2.4.4). Catalysed by 2-oxoisovalerate dehydrogenase E1 component subunit beta: QEP73_11970.
(S)-3-Methyl-2-oxopentanoic acid <=> [Dihydrolipoyllysine-residue (2-methylpropanoyl)transferase] S-(2-methylbutanoyl)dihydrolipoyllysine. (S)-3-Methyl-2-oxopentanoic acid + Enzyme N6-(lipoyl)lysine <=> [Dihydrolipoyllysine-residue (2-methylpropanoyl)transferase] S-(2-methylbutanoyl)dihydrolipoyllysine + CO2 (R04225, EC 1.2.4.4). Catalysed by 2-oxoisovalerate dehydrogenase E1 component subunit beta: QEP73_11970.
(S)-2-Methylbutanoyl-CoA <=> [Dihydrolipoyllysine-residue (2-methylpropanoyl)transferase] S-(2-methylbutanoyl)dihydrolipoyllysine. (S)-2-Methylbutanoyl-CoA + Enzyme N6-(dihydrolipoyl)lysine <=> CoA + [Dihydrolipoyllysine-residue (2-methylpropanoyl)transferase] S-(2-methylbutanoyl)dihydrolipoyllysine (R03174, EC 2.3.1.168). Catalysed by 2-oxoisovalerate dehydrogenase E2 component (dihydrolipoyl transacylase): QEP73_11965.
D-Fructose 1-phosphate <=> Glycerone phosphate. D-Fructose 1-phosphate <=> Glycerone phosphate + D-Glyceraldehyde (R02568, EC 4.1.2.13). Catalysed by fructose-bisphosphate aldolase, class II: fba.
D-Fructose 1-phosphate <=> D-Fructose 1,6-bisphosphate. ATP + D-Fructose 1-phosphate <=> ADP + D-Fructose 1,6-bisphosphate (R13203, EC 2.7.1.56). Catalysed by 1-phosphofructokinase: pfkB (QEP73_09165).
CTP <=> CMP. CTP + H2O <=> CMP + Diphosphate (R00515, EC 3.6.1.9). Catalysed by nucleoside triphosphate diphosphatase: mazG.
CMP <=> Cytosine. CMP + H2O <=> Cytosine + D-Ribose 5-phosphate (R00510, EC 3.2.2.10). Catalysed by pyrimidine/purine-5'-nucleotide nucleosidase: ppnN.
CMP <=> Cytidine. CMP + H2O <=> Cytidine + Orthophosphate (R00511, EC 3.1.3.5). Catalysed by 5'/3'-nucleotidase: surE.
CDP <=> CMP. ATP + CMP <=> ADP + CDP (R00512, EC 2.7.4.25). Catalysed by CMP/dCMP kinase: cmk (QEP73_22620).
dCTP <=> dUTP. dCTP + H2O <=> dUTP + Ammonia (R02325, EC 3.5.4.13). Catalysed by dCTP deaminase: dcd (QEP73_23530).
L-Serine <=> 5,10-Methylenetetrahydromethanopterin. L-Serine + 5,6,7,8-Tetrahydromethanopterin <=> 5,10-Methylenetetrahydromethanopterin + Glycine + H2O (R09099, EC 2.1.2.1). Catalysed by glycine hydroxymethyltransferase: glyA.
Chitobiose <=> N-Acetyl-D-glucosamine. Chitobiose + H2O <=> 2 N-Acetyl-D-glucosamine (R00022, EC 3.2.1.52). Catalysed by beta-N-acetylhexosaminidase: nagZ (QEP73_21135).
Uroporphyrinogen I <=> Coproporphyrinogen I. Uroporphyrinogen I <=> Coproporphyrinogen I + 4 CO2 (R04972, EC 4.1.1.37). Catalysed by uroporphyrinogen decarboxylase: hemE.
Heme <=> Heme O. Heme + H2O + trans,trans-Farnesyl diphosphate <=> Heme O + Diphosphate (R07411, EC 2.5.1.141). Catalysed by heme o synthase: cyoE (QEP73_05705), cyoE (QEP73_09255).
Heme O <=> Heme A. Heme O + H2O + 2 Acceptor <=> Heme A + 2 Reduced acceptor (R07412, EC 1.17.99.9). Catalysed by heme a synthase: QEP73_05700.
Hydroxyproline <=> L-1-Pyrroline-3-hydroxy-5-carboxylate. Hydroxyproline + NAD+ <=> L-1-Pyrroline-3-hydroxy-5-carboxylate + NADH + H+ (R03291, EC 1.5.1.2). Catalysed by pyrroline-5-carboxylate reductase: proC.
Hydroxyproline <=> L-1-Pyrroline-3-hydroxy-5-carboxylate. Hydroxyproline + NADP+ <=> L-1-Pyrroline-3-hydroxy-5-carboxylate + NADPH + H+ (R03293, EC 1.5.1.2). Catalysed by pyrroline-5-carboxylate reductase: proC.
alpha-D-Ribose 1-phosphate <=> D-Ribose 5-phosphate (R01057, EC 5.4.2.2). Catalysed by phosphoglucomutase: pgm.
UMP <=> UTP. UTP + H2O <=> UMP + Diphosphate (R00662, EC 3.6.1.9). Catalysed by nucleoside triphosphate diphosphatase: mazG.
UMP <=> Uridine. UMP + H2O <=> Uridine + Orthophosphate (R00963, EC 3.1.3.5). Catalysed by 5'/3'-nucleotidase: surE.
UMP <=> Uracil. UMP + Diphosphate <=> Uracil + 5-Phospho-alpha-D-ribose 1-diphosphate (R00966, EC 2.4.2.9). Catalysed by uracil phosphoribosyltransferase: upp (QEP73_08870).
UMP <=> Uracil. UMP + H2O <=> Uracil + D-Ribose 5-phosphate (R12955, EC 3.2.2.10). Catalysed by pyrimidine/purine-5'-nucleotide nucleosidase: ppnN.
Thiamin diphosphate <=> Thiamin monophosphate. Thiamin diphosphate + H2O <=> Thiamin monophosphate + Orthophosphate (R00615, EC 3.6.1.-). Catalysed by ribosome biogenesis GTPase / thiamine phosphate phosphatase: rsgA.
Thiamin diphosphate <=> Thiamin triphosphate. Thiamin diphosphate + ADP <=> Thiamin triphosphate + AMP (R11319, EC 2.7.4.3). Catalysed by adenylate kinase: adk.
Inositol 1-phosphate <=> myo-Inositol. Inositol 1-phosphate + H2O <=> myo-Inositol + Orthophosphate (R01185, EC 3.1.3.25). Catalysed by myo-inositol-1(or 4)-monophosphatase: suhB.
Menaquinone <=> Menaquinol. Menaquinone + H+ + NADH <=> Menaquinol + NAD+ (R02964, EC 1.6.5.2). Catalysed by NAD(P)H dehydrogenase (quinone): QEP73_08965; NAD(P)H dehydrogenase (quinone): wrbA (QEP73_23180).
4-Hydroxybenzoate <=> 3,4-Dihydroxybenzoate. 4-Hydroxybenzoate + Oxygen + NADPH + H+ <=> 3,4-Dihydroxybenzoate + NADP+ + H2O (R01298, EC 1.14.13.2). Catalysed by p-hydroxybenzoate 3-monooxygenase: pobA (QEP73_14390).
2-Polyprenyl-6-methoxyphenol <=> 2-Polyprenyl-6-methoxy-1,4-benzoquinone. 2-Polyprenyl-6-methoxyphenol + Oxygen <=> 2-Polyprenyl-6-methoxy-1,4-benzoquinone + H2O (R08773, EC 1.14.13.-). Catalysed by 2-octaprenyl-6-methoxyphenol hydroxylase: ubiH.
2-Polyprenyl-6-methoxy-1,4-benzoquinone <=> 2-Polyprenyl-3-methyl-6-methoxy-1,4-benzoquinone. 2-Polyprenyl-6-methoxy-1,4-benzoquinone + S-Adenosyl-L-methionine <=> 2-Polyprenyl-3-methyl-6-methoxy-1,4-benzoquinone + S-Adenosyl-L-homocysteine (R08774). Catalysed by demethylmenaquinone methyltransferase / 2-methoxy-6-polyprenyl-1,4-benzoquinol methylase: ubiE.
Links Ubiquinol and Ubiquinone. 2 Ubiquinol + Oxygen + 4 H+ <=> 2 Ubiquinone + 2 H2O + 4 H+ (R11325, EC 7.1.1.7). Catalysed by cytochrome bd ubiquinol oxidase subunit I: QEP73_09335; cytochrome bd ubiquinol oxidase subunit II: cydB (QEP73_08525), cydB (QEP73_09330), cydB (QEP73_17090).
Links Ubiquinol and Ubiquinone. 2 Ubiquinol + Oxygen + 8 H+ <=> 2 Ubiquinone + 2 H2O + 8 H+ (R11335, EC 7.1.1.3). Catalysed by cytochrome o ubiquinol oxidase subunit II: cyoA (QEP73_09235); cytochrome o ubiquinol oxidase subunit I: cyoB (QEP73_09240).
UDP-N-acetylmuramoyl-L-alanyl-gamma-D-glutamyl-meso-2,6-diaminopimelate <=> UDP-N-acetylmuramoyl-L-alanyl-D-glutamyl-6-carboxy-L-lysyl-D-alanyl-D-alanine. ATP + UDP-N-acetylmuramoyl-L-alanyl-gamma-D-glutamyl-meso-2,6-diaminopimelate + D-Alanyl-D-alanine <=> ADP + Orthophosphate + UDP-N-acetylmuramoyl-L-alanyl-D-glutamyl-6-carboxy-L-lysyl-D-alanyl-D-alanine (R04617, EC 6.3.2.10). Catalysed by UDP-N-acetylmuramoyl-tripeptide--D-alanyl-D-alanine ligase: murF (QEP73_00540).
UDP-N-acetylmuramoyl-L-alanyl-D-glutamyl-6-carboxy-L-lysyl-D-alanyl-D-alanine <=> Undecaprenyl-diphospho-N-acetylmuramoyl-L-alanyl-D-glutamyl-meso-2,6-diaminopimeloyl-D-alanyl-D-alanine. UDP-N-acetylmuramoyl-L-alanyl-D-glutamyl-6-carboxy-L-lysyl-D-alanyl-D-alanine + di-trans,poly-cis-Undecaprenyl phosphate <=> UMP + Undecaprenyl-diphospho-N-acetylmuramoyl-L-alanyl-D-glutamyl-meso-2,6-diaminopimeloyl-D-alanyl-D-alanine (R05630, EC 2.7.8.13). Catalysed by phospho-N-acetylmuramoyl-pentapeptide-transferase: mraY (QEP73_00535).
Undecaprenyl-diphospho-N-acetylmuramoyl-L-alanyl-D-glutamyl-meso-2,6-diaminopimeloyl-D-alanyl-D-alanine <=> Undecaprenyl-diphospho-N-acetylmuramoyl-(N-acetylglucosamine)-L-alanyl-D-glutamyl-meso-2,6-diaminopimeloyl-D-alanyl-D-alanine. Undecaprenyl-diphospho-N-acetylmuramoyl-L-alanyl-D-glutamyl-meso-2,6-diaminopimeloyl-D-alanyl-D-alanine + UDP-N-acetyl-alpha-D-glucosamine <=> Undecaprenyl-diphospho-N-acetylmuramoyl-(N-acetylglucosamine)-L-alanyl-D-glutamyl-meso-2,6-diaminopimeloyl-D-alanyl-D-alanine + UDP (R05032, EC 2.4.1.227). Catalysed by UDP-N-acetylglucosamine--N-acetylmuramyl-(pentapeptide) pyrophosphoryl-undecaprenol N-acetylglucosamine transferase: murG (QEP73_00520).
UDP-glucose <=> D-Glucose 1-phosphate. UDP-glucose + H2O <=> UMP + D-Glucose 1-phosphate (R00287, EC 3.6.1.9). Catalysed by nucleoside triphosphate diphosphatase: mazG.
UDP-glucose <=> Cellulose. UDP-glucose + Cellulose <=> UDP + Cellulose (R02889, EC 2.4.1.12). Catalysed by cellulose synthase (UDP-forming): bcsA (QEP73_14265).
Cellobiose <=> D-Glucose. Cellobiose + H2O <=> 2 D-Glucose (R00306, EC 3.2.1.21). Catalysed by beta-glucosidase: bglX.
Cellodextrin <=> Cellobiose. Cellodextrin + (n-2) H2O <=> (n-2) D-Glucose + Cellobiose (R02887, EC 3.2.1.21). Catalysed by beta-glucosidase: bglX.
beta-D-Glucoside <=> D-Glucose. beta-D-Glucoside + H2O <=> D-Glucose + ROH (R03527, EC 3.2.1.21). Catalysed by beta-glucosidase: bglX.
O-Succinyl-L-homoserine <=> L-Homocysteine. O-Succinyl-L-homoserine + Hydrogen sulfide <=> L-Homocysteine + Succinate (R01288, EC 2.5.1.-). Catalysed by O-succinylhomoserine sulfhydrylase: QEP73_21680.
Toluate <=> cis-1,2-Dihydroxy-4-methylcyclohexa-3,5-diene-1-carboxylate. Toluate + Oxygen + NADPH + H+ <=> cis-1,2-Dihydroxy-4-methylcyclohexa-3,5-diene-1-carboxylate + NADP+ (R05291, EC 1.14.12.-). Catalysed by benzoate/toluate 1,2-dioxygenase subunit alpha: benA; benzoate/toluate 1,2-dioxygenase subunit beta: benB; benzoate/toluate 1,2-dioxygenase reductase component: benC.
cis-1,2-Dihydroxy-4-methylcyclohexa-3,5-diene-1-carboxylate <=> 4-Methylcatechol. cis-1,2-Dihydroxy-4-methylcyclohexa-3,5-diene-1-carboxylate + NADP+ <=> 4-Methylcatechol + CO2 + NADPH + H+ (R05293, EC 1.3.1.67). Catalysed by dihydroxycyclohexadiene carboxylate dehydrogenase: QEP73_04835.
4-Hydroxybenzoyl-CoA <=> 4-Hydroxybenzoate. 4-Hydroxybenzoyl-CoA + H2O <=> 4-Hydroxybenzoate + CoA (R01301, EC 3.1.2.23). Catalysed by 4-hydroxybenzoyl-CoA thioesterase: ybgC (QEP73_10920).

The pathway described above: Metabolic pathways - Pseudomonas defluvii
KEGG pathway pdeu01100
